# Cardiolipin Biosynthesis CL(i-12:0/i-18:0/18:2(9Z,11Z)/18:2(9Z,11Z)) (SMP0053001, PW053909)

Organism: Homo sapiens
Category: Disease

## Summary
Cardiolipin (CL) is an important component of the inner mitochondrial membrane where it constitutes about 20% of the total lipid composition. It is essential for the optimal function of numerous enzymes that are involved in mitochondrial energy metabolism. (Wikipedia) Cardiolipin biosynthesis occurs mainly in the mitochondria, but there also exists an alternative synthesis route for CDP-diacylglycerol that takes place in the endoplasmic reticulum. This second route may supplement this pathway. All membrane-localized enzymes are coloured dark green in the image. First, dihydroxyacetone phosphate (or glycerone phosphate) from glycolysis is used by the cytosolic enzyme glycerol-3-phosphate dehydrogenase [NAD(+)] to synthesize sn-glycerol 3-phosphate. Second, the mitochondrial outer membrane enzyme glycerol-3-phosphate acyltransferase esterifies an acyl-group to the sn-1 position of sn-glycerol 3-phosphate to form 1-acyl-sn-glycerol 3-phosphate (lysophosphatidic acid or LPA). Third, the enzyme 1-acyl-sn-glycerol-3-phosphate acyltransferase converts LPA into phosphatidic acid (PA or 1,2-diacyl-sn-glycerol 3-phosphate) by esterifying an acyl-group to the sn-2 position of the glycerol backbone. PA is then transferred to the inner mitochondrial membrane to continue cardiolipin synthesis. Fourth, magnesium-dependent phosphatidate cytidylyltransferase catalyzes the conversion of PA into CDP-diacylglycerol. Fifth, CDP-diacylglycerol--glycerol-3-phosphate 3-phosphatidyltransferase synthesizes phosphatidylglycerophosphate (PGP). Sixth, phosphatidylglycerophosphatase and protein-tyrosine phosphatase dephosphorylates PGP to form phosphatidylglycerol (PG). Last, cardiolipin synthase catalyzes the synthesis of cardiolipin by transferring a phosphatidyl group from a second CDP-diacylglycerol to PG. It requires a divalent metal cation cofactor. Newly synthesized cardiolipins undergo remodeling, a process carried out by the enzyme tafazzin. A mutated tafazzin gene disrupts this post-synthetic remodeling and causes Barth syndrome (BTHS), an X-linked human disease (PMID: 16973164). BTHS patients seem to lack acyl specificity and consequently, many potential cardiolipin species can exist (PMID: 16226238).

## Proteins
Phosphatidate cytidylyltransferase 2 (CDS2, O95674); Cardiolipin synthase (CRLS1, Q9UJA2); CDP-diacylglycerol--glycerol-3-phosphate 3-phosphatidyltransferase, mitochondrial (PGS1, Q32NB8); Glycerol-3-phosphate acyltransferase 1, mitochondrial (GPAM, Q9HCL2); Glycerol-3-phosphate dehydrogenase [NAD(+)], cytoplasmic (GPD1, P21695); Phosphatidylglycerophosphatase and protein-tyrosine phosphatase 1 (PTPMT1, Q8WUK0); 1-acyl-sn-glycerol-3-phosphate acyltransferase epsilon (AGPAT5, Q9NUQ2)

## Metabolites
CDP-DG(18:2(9Z,11Z)/18:2(9Z,11Z)); CDP-DG(i-12:0/i-18:0); CL(i-12:0/i-18:0/18:2(9Z,11Z)/18:2(9Z,11Z)); Coenzyme A; Cytidine monophosphate; Cytidine triphosphate; Dihydroxyacetone phosphate; Glycerol 3-phosphate; Hydrogen Ion; Isododecanoyl-CoA; Isooctadecanoyl-CoA; LPA(i-12:0/0:0); NAD; NADH; PA(i-12:0/i-18:0); PG(i-12:0/i-18:0); PGP(i-12:0/i-18:0); Phosphate; Pyrophosphate; Water

## Reactions
1. NADH + Dihydroxyacetone phosphate + Hydrogen Ion => NAD + Glycerol 3-phosphate; enzyme: Glycerol-3-phosphate dehydrogenase [NAD(+)], cytoplasmic (GPD1)
2. Isododecanoyl-CoA + Glycerol 3-phosphate => Coenzyme A + LPA(i-12:0/0:0); enzyme: Glycerol-3-phosphate acyltransferase 1, mitochondrial (GPAM)
3. LPA(i-12:0/0:0) + Isooctadecanoyl-CoA => Coenzyme A + PA(i-12:0/i-18:0); enzyme: 1-acyl-sn-glycerol-3-phosphate acyltransferase epsilon (AGPAT5)
4. Cytidine triphosphate + PA(i-12:0/i-18:0) => CDP-DG(i-12:0/i-18:0) + Pyrophosphate; enzyme: Phosphatidate cytidylyltransferase 2 (CDS2); EC 2.7.7.41
5. CDP-DG(i-12:0/i-18:0) + Glycerol 3-phosphate => Cytidine monophosphate + PGP(i-12:0/i-18:0); enzyme: CDP-diacylglycerol--glycerol-3-phosphate 3-phosphatidyltransferase, mitochondrial (PGS1); EC 2.7.8.5
6. Water + PGP(i-12:0/i-18:0) => PG(i-12:0/i-18:0) + Phosphate; enzyme: Phosphatidylglycerophosphatase and protein-tyrosine phosphatase 1 (PTPMT1)
7. CDP-DG(18:2(9Z,11Z)/18:2(9Z,11Z)) + PG(i-12:0/i-18:0) => Cytidine monophosphate + CL(i-12:0/i-18:0/18:2(9Z,11Z)/18:2(9Z,11Z)); enzyme: Cardiolipin synthase (CRLS1)

## Linked pathways
Glycolysis via Dihydroxyacetone phosphate

## References
PMID 16678169, PMID 21173190, PMID 22409430, PMID 18238778, PMID 16460752, PMID 24549054, PMID 7772607, PMID 14702039, PMID 17974005